# Metabolic pathways - Legionella spiritensis (part 2 of 6)
KEGG pathway lss01100
Organism: Legionella spiritensis (Prokaryotes > Bacteria > other Gammaproteobacteria > Legionella)
Genes are placed on KEGG's reference pathway by orthology. The organism may not use every step.

Heme biosynthesis, plants and bacteria, glutamate => heme (module M00121, complete in this genome):
1. L-Glutamate <=> L-Glutamyl-tRNA(Glu). tRNA(Glu) + L-Glutamate + ATP <=> L-Glutamyl-tRNA(Glu) + Diphosphate + AMP (R05578, EC 6.1.1.17). Catalysed by glutamyl-tRNA synthetase: gltX (NCTC12082_01115).
2. L-Glutamyl-tRNA(Glu) <=> (S)-4-Amino-5-oxopentanoate. L-Glutamyl-tRNA(Glu) + NADPH + H+ <=> (S)-4-Amino-5-oxopentanoate + tRNA(Glu) + NADP+ (R04109, EC 1.2.1.70). Catalysed by glutamyl-tRNA reductase: hemA (NCTC12082_01187).
3. (S)-4-Amino-5-oxopentanoate <=> 5-Aminolevulinate. 5-Aminolevulinate <=> (S)-4-Amino-5-oxopentanoate (R02272, EC 5.4.3.8). Catalysed by glutamate-1-semialdehyde 2,1-aminomutase: hemL (NCTC12082_00613).
4. 5-Aminolevulinate <=> Porphobilinogen. 2 5-Aminolevulinate <=> Porphobilinogen + 2 H2O (R00036, EC 4.2.1.24). Catalysed by porphobilinogen synthase: hemB (NCTC12082_01022).
5. Porphobilinogen <=> Hydroxymethylbilane. 4 Porphobilinogen + H2O <=> Hydroxymethylbilane + 4 Ammonia (R00084, EC 2.5.1.61). Catalysed by hydroxymethylbilane synthase: hemC (NCTC12082_01517).
6. Hydroxymethylbilane <=> Uroporphyrinogen III. Hydroxymethylbilane <=> Uroporphyrinogen III + H2O (R03165, EC 4.2.1.75). Catalysed by uroporphyrinogen-III synthase: NCTC12082_01518.
7. Uroporphyrinogen III <=> Coproporphyrinogen III. Uroporphyrinogen III <=> Coproporphyrinogen III + 4 CO2 (R03197, EC 4.1.1.37). Catalysed by uroporphyrinogen decarboxylase: hemE (NCTC12082_02751).
8. Coproporphyrinogen III <=> Protoporphyrinogen IX. Coproporphyrinogen III + Oxygen <=> Protoporphyrinogen IX + 2 CO2 + 2 H2O (R03220, EC 1.3.3.3). Catalysed by coproporphyrinogen III oxidase: hemF (NCTC12082_00171).
9. Protoporphyrinogen IX <=> Protoporphyrin. Protoporphyrinogen IX + 3 Acceptor <=> Protoporphyrin + 3 Reduced acceptor (R12605, EC 1.3.99.-). Catalysed by protoporphyrinogen IX oxidase: NCTC12082_00615.
10. Protoporphyrin <=> Heme. Protoporphyrin + Fe2+ <=> Heme + 2 H+ (R00310, EC 4.98.1.1). Catalysed by protoporphyrin/coproporphyrin ferrochelatase: hemH (NCTC12082_01241).

Pimeloyl-ACP biosynthesis, BioC-BioH pathway, malonyl-ACP => pimeloyl-ACP (module M00572, complete in this genome):
1. Malonyl-[acyl-carrier protein] <=> Malonyl-[acp] methyl ester. S-Adenosyl-L-methionine + Malonyl-[acyl-carrier protein] <=> S-Adenosyl-L-homocysteine + Malonyl-[acp] methyl ester (R09543, EC 2.1.1.197). Catalysed by malonyl-CoA O-methyltransferase: bioC_2 (NCTC12082_01183).
2. Malonyl-[acp] methyl ester <=> 3-Ketoglutaryl-[acp] methyl ester. Malonyl-[acp] methyl ester + Malonyl-[acyl-carrier protein] <=> 3-Ketoglutaryl-[acp] methyl ester + CO2 + Acyl-carrier protein (R10115, EC 2.3.1.179, 2.3.1.41). Catalysed by 3-oxoacyl-[acyl-carrier-protein] synthase I: fabFn; 3-oxoacyl-[acyl-carrier-protein] synthase II: fabB_1, fabB_2, fabF.
3. 3-Ketoglutaryl-[acp] methyl ester <=> 3-Hydroxyglutaryl-[acp] methyl ester. 3-Ketoglutaryl-[acp] methyl ester + NADPH + H+ <=> 3-Hydroxyglutaryl-[acp] methyl ester + NADP+ (R10116, EC 1.1.1.100). Catalysed by 3-oxoacyl-[acyl-carrier protein] reductase: fabG_1, fabG_8.
4. 3-Hydroxyglutaryl-[acp] methyl ester <=> Enoylglutaryl-[acp] methyl ester. 3-Hydroxyglutaryl-[acp] methyl ester <=> Enoylglutaryl-[acp] methyl ester + H2O (R10117, EC 4.2.1.59). Catalysed by 3-hydroxyacyl-[acyl-carrier-protein] dehydratase: fabZ.
5. Enoylglutaryl-[acp] methyl ester <=> Glutaryl-[acp] methyl ester. Enoylglutaryl-[acp] methyl ester + NADPH + H+ <=> Glutaryl-[acp] methyl ester + NADP+ (R10118, EC 1.3.1.10). Catalysed by enoyl-[acyl-carrier protein] reductase I: fabI_1, fabI_2.
6. Glutaryl-[acp] methyl ester <=> 3-Ketopimeloyl-[acp] methyl ester. Glutaryl-[acp] methyl ester + Malonyl-[acyl-carrier protein] <=> 3-Ketopimeloyl-[acp] methyl ester + CO2 + Acyl-carrier protein (R10119, EC 2.3.1.179, 2.3.1.41). Catalysed by 3-oxoacyl-[acyl-carrier-protein] synthase I: fabFn; 3-oxoacyl-[acyl-carrier-protein] synthase II: fabB_1, fabB_2, fabF.
7. 3-Ketopimeloyl-[acp] methyl ester <=> 3-Hydroxypimeloyl-[acp] methyl ester. 3-Ketopimeloyl-[acp] methyl ester + NADPH + H+ <=> 3-Hydroxypimeloyl-[acp] methyl ester + NADP+ (R10120, EC 1.1.1.100). Catalysed by 3-oxoacyl-[acyl-carrier protein] reductase: fabG_1, fabG_8.
8. 3-Hydroxypimeloyl-[acp] methyl ester <=> Enoylpimeloyl-[acp] methyl ester. 3-Hydroxypimeloyl-[acp] methyl ester <=> Enoylpimeloyl-[acp] methyl ester + H2O (R10121, EC 4.2.1.59). Catalysed by 3-hydroxyacyl-[acyl-carrier-protein] dehydratase: fabZ.
9. Enoylpimeloyl-[acp] methyl ester <=> Pimeloyl-[acyl-carrier protein] methyl ester. Enoylpimeloyl-[acp] methyl ester + NADPH + H+ <=> Pimeloyl-[acyl-carrier protein] methyl ester + NADP+ (R10122, EC 1.3.1.10). Catalysed by enoyl-[acyl-carrier protein] reductase I: fabI_1, fabI_2.
10. Pimeloyl-[acyl-carrier protein] methyl ester <=> Pimeloyl-[acyl-carrier protein]. Pimeloyl-[acyl-carrier protein] methyl ester + H2O <=> Pimeloyl-[acyl-carrier protein] + Methanol (R09725, EC 3.1.1.85). Catalysed by pimeloyl-[acyl-carrier protein] methyl ester esterase: bioH_1 (NCTC12082_00522).

Ubiquinone biosynthesis, prokaryotes, chorismate (+ polyprenyl-PP) => ubiquinol (module M00117, complete in this genome):
1. Chorismate <=> 4-Hydroxybenzoate. 4-Hydroxybenzoate + Pyruvate <=> Chorismate (R01302, EC 4.1.3.40). Catalysed by chorismate lyase: ubiC (NCTC12082_00425).
2. 4-Hydroxybenzoate + all-trans-Polyprenyl diphosphate <=> 4-Hydroxy-3-polyprenylbenzoate. all-trans-Polyprenyl diphosphate + 4-Hydroxybenzoate <=> 4-Hydroxy-3-polyprenylbenzoate + Diphosphate (R05000, EC 2.5.1.39). Catalysed by 4-hydroxybenzoate polyprenyltransferase: ubiA (NCTC12082_00426).
3. 4-Hydroxy-3-polyprenylbenzoate <=> 2-Polyprenylphenol. 2-Polyprenylphenol + CO2 <=> 4-Hydroxy-3-polyprenylbenzoate (R04985, EC 4.1.1.98). Catalysed by 4-hydroxy-3-polyprenylbenzoate decarboxylase: ubiD (NCTC12082_01980); flavin prenyltransferase: ubiX (NCTC12082_01765).
4. 2-Polyprenylphenol <=> 2-Polyprenyl-6-hydroxyphenol. 2-Polyprenylphenol + NADPH + H+ + Oxygen <=> 2-Polyprenyl-6-hydroxyphenol + NADP+ + H2O (R08768, EC 1.14.13.240). Catalysed by 2-polyprenylphenol 6-hydroxylase: ubiH_1 (NCTC12082_02096).
5. 2-Polyprenyl-6-hydroxyphenol <=> 2-Polyprenyl-6-methoxyphenol. 2-Polyprenyl-6-hydroxyphenol + S-Adenosyl-L-methionine <=> 2-Polyprenyl-6-methoxyphenol + S-Adenosyl-L-homocysteine (R08769, EC 2.1.1.222). Catalysed by 2-polyprenyl-6-hydroxyphenyl methylase / 3-demethylubiquinone-9 3-methyltransferase: ubiG (NCTC12082_00827).
6. 2-Polyprenyl-6-methoxyphenol <=> 2-Methoxy-6-all-trans-polyprenyl-1,4-benzoquinol. 2-Polyprenyl-6-methoxyphenol + Oxygen <=> 2-Methoxy-6-all-trans-polyprenyl-1,4-benzoquinol + H2O (R12658, EC 1.14.13.-). Catalysed by 2-octaprenyl-6-methoxyphenol hydroxylase: ubiH_2 (NCTC12082_02097).
7. 2-Methoxy-6-all-trans-polyprenyl-1,4-benzoquinol <=> 5-Methoxy-2-methyl-3-(all-trans-polyprenyl)benzene-1,4-diol. S-Adenosyl-L-methionine + 2-Methoxy-6-all-trans-polyprenyl-1,4-benzoquinol <=> S-Adenosyl-L-homocysteine + 5-Methoxy-2-methyl-3-(all-trans-polyprenyl)benzene-1,4-diol (R09737, EC 2.1.1.201). Catalysed by demethylmenaquinone methyltransferase / 2-methoxy-6-polyprenyl-1,4-benzoquinol methylase: ubiE_1 (NCTC12082_02068).
8. 5-Methoxy-2-methyl-3-(all-trans-polyprenyl)benzene-1,4-diol <=> 3-Demethylubiquinol. 5-Methoxy-2-methyl-3-(all-trans-polyprenyl)benzene-1,4-diol + Reduced acceptor + Oxygen <=> 3-Demethylubiquinol + Acceptor + H2O (R12067, EC 1.14.99.60). Catalysed by 3-demethoxyubiquinol 3-hydroxylase: coq7 (NCTC12082_02055).
9. 3-Demethylubiquinol <=> Ubiquinol. S-Adenosyl-L-methionine + 3-Demethylubiquinol <=> S-Adenosyl-L-homocysteine + Ubiquinol (R12657, EC 2.1.1.64). Catalysed by 2-polyprenyl-6-hydroxyphenyl methylase / 3-demethylubiquinone-9 3-methyltransferase: ubiG.

Deoxyribonucleotide biosynthesis, ADP/GDP/CDP/UDP => dATP/dGTP/dCTP/dUTP (module M00053, complete in this genome):
1. ADP <=> dADP. dADP + Thioredoxin disulfide + H2O <=> Thioredoxin + ADP (R02017, EC 1.17.4.1). Catalysed by ribonucleoside-diphosphate reductase alpha chain: nrdA (NCTC12082_01004); ribonucleoside-diphosphate reductase beta chain: nrdB (NCTC12082_01005).
2. dADP <=> dATP. ATP + dADP <=> ADP + dATP (R01137, EC 2.7.4.6). Catalysed by nucleoside-diphosphate kinase: ndk (NCTC12082_00731).
3. New starting compound: GDP <=> dGDP. dGDP + Thioredoxin disulfide + H2O <=> GDP + Thioredoxin (R02019, EC 1.17.4.1). Catalysed by ribonucleoside-diphosphate reductase alpha chain: nrdA; ribonucleoside-diphosphate reductase beta chain: nrdB.
4. dGDP <=> dGTP. ATP + dGDP <=> ADP + dGTP (R01857, EC 2.7.4.6). Catalysed by nucleoside-diphosphate kinase: ndk.
5. New starting compound: CDP <=> dCDP. dCDP + Thioredoxin disulfide + H2O <=> Thioredoxin + CDP (R02024, EC 1.17.4.1). Catalysed by ribonucleoside-diphosphate reductase alpha chain: nrdA; ribonucleoside-diphosphate reductase beta chain: nrdB.
6. dCDP <=> dCTP. ATP + dCDP <=> ADP + dCTP (R02326, EC 2.7.4.6). Catalysed by nucleoside-diphosphate kinase: ndk.
7. New starting compound: UDP <=> dUDP. dUDP + Thioredoxin disulfide + H2O <=> Thioredoxin + UDP (R02018, EC 1.17.4.1). Catalysed by ribonucleoside-diphosphate reductase alpha chain: nrdA; ribonucleoside-diphosphate reductase beta chain: nrdB.
8. dUDP <=> dUTP. ATP + dUDP <=> ADP + dUTP (R02331, EC 2.7.4.6). Catalysed by nucleoside-diphosphate kinase: ndk.

PreQ1 biosynthesis, GTP => 7-Aminomethyl-7-deazaguanine (module M00988, complete in this genome):
1. GTP <=> Formamidopyrimidine nucleoside triphosphate. Reaction R00428 (folE), as in step 1 of module M00126.
2. Formamidopyrimidine nucleoside triphosphate <=> 2,5-Diaminopyrimidine nucleoside triphosphate. Reaction R05046 (folE), as in step 2 of module M00126.
3. 2,5-Diaminopyrimidine nucleoside triphosphate <=> 2,5-Diamino-6-(5'-triphosphoryl-3',4'-trihydroxy-2'-oxopentyl)-amino-4-oxopyrimidine. Reaction R05048 (folE), as in step 3 of module M00126.
4. 2,5-Diamino-6-(5'-triphosphoryl-3',4'-trihydroxy-2'-oxopentyl)-amino-4-oxopyrimidine <=> 7,8-Dihydroneopterin 3'-triphosphate. Reaction R04639 (folE), as in step 4 of module M00126.
5. 7,8-Dihydroneopterin 3'-triphosphate <=> 6-Carboxy-5,6,7,8-tetrahydropterin. 7,8-Dihydroneopterin 3'-triphosphate + H2O <=> 6-Carboxy-5,6,7,8-tetrahydropterin + Acetaldehyde + Triphosphate (R09959, EC 4.1.2.50). Catalysed by 6-pyruvoyltetrahydropterin/6-carboxytetrahydropterin synthase: NCTC12082_01925.
6. 6-Carboxy-5,6,7,8-tetrahydropterin <=> 7-Carboxy-7-carbaguanine. 6-Carboxy-5,6,7,8-tetrahydropterin <=> 7-Carboxy-7-carbaguanine + Ammonia (R10002, EC 4.3.99.3). Catalysed by 7-carboxy-7-deazaguanine synthase: nrdG (NCTC12082_01457).
7. 7-Carboxy-7-carbaguanine <=> 7-Cyano-7-carbaguanine. 2 ATP + Ammonia + 7-Carboxy-7-carbaguanine <=> 2 AMP + 2 Diphosphate + 7-Cyano-7-carbaguanine (R09978, EC 6.3.4.20). Catalysed by 7-cyano-7-deazaguanine synthase: queC (NCTC12082_02130).
8. 7-Cyano-7-carbaguanine <=> 7-Aminomethyl-7-carbaguanine. 7-Aminomethyl-7-carbaguanine + 2 NADP+ <=> 7-Cyano-7-carbaguanine + 2 NADPH + 2 H+ (R07605, EC 1.7.1.13). Catalysed by 7-cyano-7-deazaguanine reductase: queF (NCTC12082_02325).

Shikimate pathway, phosphoenolpyruvate + erythrose-4P => chorismate (module M00022, complete in this genome):
1. Phosphoenolpyruvate + D-Erythrose 4-phosphate <=> 2-Dehydro-3-deoxy-D-arabino-heptonate 7-phosphate. Phosphoenolpyruvate + D-Erythrose 4-phosphate + H2O <=> 2-Dehydro-3-deoxy-D-arabino-heptonate 7-phosphate + Orthophosphate (R01826, EC 2.5.1.54). Catalysed by 3-deoxy-7-phosphoheptulonate synthase: aroG (NCTC12082_02754).
2. 2-Dehydro-3-deoxy-D-arabino-heptonate 7-phosphate <=> 3-Dehydroquinate. 2-Dehydro-3-deoxy-D-arabino-heptonate 7-phosphate <=> 3-Dehydroquinate + Orthophosphate (R03083, EC 4.2.3.4). Catalysed by 3-dehydroquinate synthase: aroB (NCTC12082_00942).
3. 3-Dehydroquinate <=> 3-Dehydroshikimate. 3-Dehydroquinate <=> 3-Dehydroshikimate + H2O (R03084, EC 4.2.1.10). Catalysed by 3-dehydroquinate dehydratase II: aroQ (NCTC12082_02646).
4. 3-Dehydroshikimate <=> Shikimate. Shikimate + NADP+ <=> 3-Dehydroshikimate + NADPH + H+ (R02413, EC 1.1.1.25). Catalysed by shikimate dehydrogenase: aroE (NCTC12082_01866).
5. Shikimate <=> Shikimate 3-phosphate. ATP + Shikimate <=> ADP + Shikimate 3-phosphate (R02412, EC 2.7.1.71). Catalysed by shikimate kinase: aroK_1 (NCTC12082_00943), aroK_2 (NCTC12082_02717).
6. Shikimate 3-phosphate <=> 5-O-(1-Carboxyvinyl)-3-phosphoshikimate. Phosphoenolpyruvate + Shikimate 3-phosphate <=> Orthophosphate + 5-O-(1-Carboxyvinyl)-3-phosphoshikimate (R03460, EC 2.5.1.19). Catalysed by 3-phosphoshikimate 1-carboxyvinyltransferase: aroA (NCTC12082_00414).
7. 5-O-(1-Carboxyvinyl)-3-phosphoshikimate <=> Chorismate. 5-O-(1-Carboxyvinyl)-3-phosphoshikimate <=> Chorismate + Orthophosphate (R01714, EC 4.2.3.5). Catalysed by chorismate synthase: aroC (NCTC12082_02809).

UDP-MurNAc biosynthesis, Fru-6P => UDP-MurNAc (module M00995, complete in this genome):
1. D-Fructose 6-phosphate <=> D-Glucosamine 6-phosphate. L-Glutamine + D-Fructose 6-phosphate <=> L-Glutamate + D-Glucosamine 6-phosphate (R00768, EC 2.6.1.16). Catalysed by glutamine---fructose-6-phosphate transaminase (isomerizing): glmS (NCTC12082_01893).
2. D-Glucosamine 6-phosphate <=> alpha-D-Glucosamine 1-phosphate. alpha-D-Glucosamine 1-phosphate <=> D-Glucosamine 6-phosphate (R02060, EC 5.4.2.10). Catalysed by phosphoglucosamine mutase: msrA_1 (NCTC12082_01851).
3. alpha-D-Glucosamine 1-phosphate <=> N-Acetyl-alpha-D-glucosamine 1-phosphate. Acetyl-CoA + alpha-D-Glucosamine 1-phosphate <=> CoA + N-Acetyl-alpha-D-glucosamine 1-phosphate (R05332, EC 2.3.1.157). Catalysed by bifunctional UDP-N-acetylglucosamine pyrophosphorylase / glucosamine-1-phosphate N-acetyltransferase: glmU (NCTC12082_02138).
4. N-Acetyl-alpha-D-glucosamine 1-phosphate <=> UDP-N-acetyl-alpha-D-glucosamine. UTP + N-Acetyl-alpha-D-glucosamine 1-phosphate <=> Diphosphate + UDP-N-acetyl-alpha-D-glucosamine (R00416, EC 2.7.7.23). Catalysed by bifunctional UDP-N-acetylglucosamine pyrophosphorylase / glucosamine-1-phosphate N-acetyltransferase: glmU.
5. UDP-N-acetyl-alpha-D-glucosamine <=> UDP-N-acetyl-3-(1-carboxyvinyl)-D-glucosamine. Phosphoenolpyruvate + UDP-N-acetyl-alpha-D-glucosamine <=> UDP-N-acetyl-3-(1-carboxyvinyl)-D-glucosamine + Orthophosphate (R00660, EC 2.5.1.7). Catalysed by UDP-N-acetylglucosamine 1-carboxyvinyltransferase: murA (NCTC12082_00127).
6. UDP-N-acetyl-3-(1-carboxyvinyl)-D-glucosamine <=> UDP-N-acetylmuramate. UDP-N-acetylmuramate + NAD+ <=> UDP-N-acetyl-3-(1-carboxyvinyl)-D-glucosamine + NADH + H+ (R03191, EC 1.3.1.98). Catalysed by UDP-N-acetylmuramate dehydrogenase: murB (NCTC12082_01752). Alternatively: UDP-N-acetylmuramate + NADP+ <=> UDP-N-acetyl-3-(1-carboxyvinyl)-D-glucosamine + NADPH + H+ (R03192, EC 1.3.1.98). Catalysed by UDP-N-acetylmuramate dehydrogenase: murB.

Methylcitrate cycle (module M00982, complete in this genome):
1. Oxaloacetate + Propanoyl-CoA <=> 2-Methylcitrate. 2-Methylcitrate + CoA <=> Propanoyl-CoA + Oxaloacetate + H2O (R00931, EC 2.3.3.5). Catalysed by 2-methylcitrate synthase: gltA_2.
2. 2-Methylcitrate <=> 2-Methyl-trans-aconitate. Reaction R11263. No gene is listed for this step.
3. 2-Methyl-trans-aconitate <=> (Z)-But-2-ene-1,2,3-tricarboxylate. Reaction R11264. No gene is listed for this step.
* Alternative to steps 2-3: 2-Methylcitrate <=> (Z)-But-2-ene-1,2,3-tricarboxylate. 2-Methylcitrate <=> (Z)-But-2-ene-1,2,3-tricarboxylate + H2O (R04424, EC 4.2.1.79). Catalysed by 2-methylcitrate dehydratase: prpD (NCTC12082_00604).
4. (Z)-But-2-ene-1,2,3-tricarboxylate <=> (2S,3R)-3-Hydroxybutane-1,2,3-tricarboxylate. (2S,3R)-3-Hydroxybutane-1,2,3-tricarboxylate <=> (Z)-But-2-ene-1,2,3-tricarboxylate + H2O (R04425, EC 4.2.1.99). Catalysed by aconitate hydratase A / 2-methylisocitrate dehydratase: acnA.
5. (2S,3R)-3-Hydroxybutane-1,2,3-tricarboxylate <=> Succinate. (2S,3R)-3-Hydroxybutane-1,2,3-tricarboxylate <=> Pyruvate + Succinate (R00409, EC 4.1.3.30). Catalysed by methylisocitrate lyase: prpB (NCTC12082_00606).
6. Succinate <=> Fumarate. Reaction R02164 (sdhA, sdhB, sdhC, sdhD), as in step 8 of module M00009.
7. Fumarate <=> (S)-Malate. Reaction R01082 (fumC), as in step 9 of module M00009.
8. (S)-Malate <=> Oxaloacetate. Reaction R00342 (mdh), as in step 10 of module M00009.

Tryptophan biosynthesis, chorismate => tryptophan (module M00023, complete in this genome):
1. Chorismate <=> Anthranilate. Chorismate + Ammonia <=> Anthranilate + Pyruvate + H2O (R00985, EC 4.1.3.27). Catalysed by anthranilate synthase component II: pabA (NCTC12082_00115); anthranilate synthase: trpE (NCTC12082_00862). Alternatively: Chorismate + L-Glutamine <=> Anthranilate + Pyruvate + L-Glutamate (R00986, EC 4.1.3.27). Catalysed by anthranilate synthase component II: pabA; anthranilate synthase: trpE.
2. Anthranilate <=> N-(5-Phospho-D-ribosyl)anthranilate. N-(5-Phospho-D-ribosyl)anthranilate + Diphosphate <=> Anthranilate + 5-Phospho-alpha-D-ribose 1-diphosphate (R01073, EC 2.4.2.18). Catalysed by anthranilate phosphoribosyltransferase: trpD2 (NCTC12082_00114).
3. N-(5-Phospho-D-ribosyl)anthranilate <=> 1-(2-Carboxyphenylamino)-1-deoxy-D-ribulose 5-phosphate (R03509, EC 5.3.1.24). Catalysed by phosphoribosylanthranilate isomerase: trpF (NCTC12082_00757).
4. 1-(2-Carboxyphenylamino)-1-deoxy-D-ribulose 5-phosphate <=> Indoleglycerol phosphate. 1-(2-Carboxyphenylamino)-1-deoxy-D-ribulose 5-phosphate <=> Indoleglycerol phosphate + CO2 + H2O (R03508, EC 4.1.1.48). Catalysed by indole-3-glycerol phosphate synthase: trpC (NCTC12082_00113).
5. Indoleglycerol phosphate <=> L-Tryptophan. L-Serine + Indoleglycerol phosphate <=> L-Tryptophan + D-Glyceraldehyde 3-phosphate + H2O (R02722, EC 4.2.1.20). Catalysed by tryptophan synthase alpha chain: trpA (NCTC12082_00755); tryptophan synthase beta chain: trpB (NCTC12082_00756).

Pyrimidine deoxyribonucleotide biosynthesis, UDP => dTTP (module M00938, complete in this genome):
1. UDP <=> dUDP. Reaction R02018 (nrdA, nrdB), as in step 7 of module M00053.
2. dUDP <=> dUTP. Reaction R02331 (ndk), as in step 8 of module M00053.
3. dUTP <=> dUMP. dUTP + H2O <=> dUMP + Diphosphate (R02100, EC 3.6.1.23). Catalysed by dUTP diphosphatase: dut (NCTC12082_02508).
4. dUMP <=> dTMP. dUMP + 5,10-Methylenetetrahydrofolate <=> Dihydrofolate + dTMP (R02101, EC 2.1.1.45). Catalysed by thymidylate synthase: thyA (NCTC12082_02146).
5. dTMP <=> dTDP. ATP + dTMP <=> ADP + dTDP (R02094, EC 2.7.4.9). Catalysed by dTMP kinase: tmk (NCTC12082_00477).
6. dTDP <=> dTTP. ATP + dTDP <=> ADP + dTTP (R02093, EC 2.7.4.6). Catalysed by nucleoside-diphosphate kinase: ndk.

Guanine ribonucleotide biosynthesis, IMP => GDP,GTP (module M00050, complete in this genome):
1. IMP <=> Xanthosine 5'-phosphate. IMP + NAD+ + H2O <=> Xanthosine 5'-phosphate + NADH + H+ (R01130, EC 1.1.1.205). Catalysed by IMP dehydrogenase: guaB (NCTC12082_00849), guaC (NCTC12082_01898).
2. Xanthosine 5'-phosphate <=> GMP. ATP + Xanthosine 5'-phosphate + Ammonia <=> AMP + Diphosphate + GMP (R01230, EC 6.3.5.2). Catalysed by GMP synthase (glutamine-hydrolysing): guaA (NCTC12082_00848). Alternatively: ATP + Xanthosine 5'-phosphate + L-Glutamine + H2O <=> AMP + Diphosphate + GMP + L-Glutamate (R01231, EC 6.3.5.2). Catalysed by GMP synthase (glutamine-hydrolysing): guaA.
3. GMP <=> GDP. ATP + GMP <=> ADP + GDP (R00332, EC 2.7.4.8). Catalysed by guanylate kinase: gmk (NCTC12082_02779).
4. GDP <=> GTP. ATP + GDP <=> ADP + GTP (R00330, EC 2.7.4.6). Catalysed by nucleoside-diphosphate kinase: ndk.

Pyrimidine ribonucleotide biosynthesis, UMP => UDP/UTP,CDP/CTP (module M00052, complete in this genome):
1. UMP <=> UDP. ATP + UMP <=> ADP + UDP (R00158, EC 2.7.4.22). Catalysed by uridylate kinase: pyrH (NCTC12082_00840).
2. UDP <=> UTP. ATP + UDP <=> ADP + UTP (R00156, EC 2.7.4.6). Catalysed by nucleoside-diphosphate kinase: ndk.
3. UTP <=> CTP. ATP + UTP + Ammonia <=> ADP + Orthophosphate + CTP (R00571, EC 6.3.4.2). Catalysed by CTP synthase: pyrG (NCTC12082_00897). Alternatively: ATP + UTP + L-Glutamine + H2O <=> ADP + Orthophosphate + CTP + L-Glutamate (R00573, EC 6.3.4.2). Catalysed by CTP synthase: pyrG.
4. CTP <=> CDP. ATP + CDP <=> ADP + CTP (R00570, EC 2.7.4.6). Catalysed by nucleoside-diphosphate kinase: ndk.

NAD biosynthesis, aspartate => quinolinate => NAD (module M00115, complete in this genome):
1. L-Aspartate <=> Iminoaspartate. L-Aspartate + Oxygen <=> Iminoaspartate + Hydrogen peroxide (R00481, EC 1.4.3.16). Catalysed by L-aspartate oxidase: nadB (NCTC12082_00775).
2. Iminoaspartate <=> Quinolinate. Quinolinate + 2 H2O + Orthophosphate <=> Iminoaspartate + Glycerone phosphate (R04292, EC 2.5.1.72). Catalysed by quinolinate synthase: nadA (NCTC12082_00776).
3. Quinolinate <=> Nicotinate D-ribonucleotide. Nicotinate D-ribonucleotide + Diphosphate + CO2 <=> Quinolinate + 5-Phospho-alpha-D-ribose 1-diphosphate (R03348, EC 2.4.2.19). Catalysed by nicotinate-nucleotide pyrophosphorylase (carboxylating): nadC (NCTC12082_00771).
4. Nicotinate D-ribonucleotide <=> Deamino-NAD+. ATP + Nicotinate D-ribonucleotide <=> Diphosphate + Deamino-NAD+ (R03005, EC 2.7.7.18). Catalysed by nicotinate-nucleotide adenylyltransferase: nadD (NCTC12082_00573).
5. Deamino-NAD+ <=> NAD+. ATP + Deamino-NAD+ + L-Glutamine + H2O <=> AMP + Diphosphate + NAD+ + L-Glutamate (R00257, EC 6.3.5.1). Catalysed by NAD+ synthase (glutamine-hydrolysing): nadE (NCTC12082_00044).

Coenzyme A biosynthesis, pantothenate => CoA (module M00120, complete in this genome):
1. Pantothenate <=> D-4'-Phosphopantothenate. ATP + Pantothenate <=> ADP + D-4'-Phosphopantothenate (R03018, EC 2.7.1.33). Catalysed by type III pantothenate kinase: coaX (NCTC12082_00970).
2. D-4'-Phosphopantothenate <=> (R)-4'-Phosphopantothenoyl-L-cysteine. CTP + D-4'-Phosphopantothenate + L-Cysteine <=> CMP + Diphosphate + (R)-4'-Phosphopantothenoyl-L-cysteine (R04231, EC 6.3.2.5). Catalysed by phosphopantothenoylcysteine decarboxylase / phosphopantothenate---cysteine ligase: coaBC (NCTC12082_02507).
3. (R)-4'-Phosphopantothenoyl-L-cysteine <=> Pantetheine 4'-phosphate. (R)-4'-Phosphopantothenoyl-L-cysteine <=> Pantetheine 4'-phosphate + CO2 (R03269, EC 4.1.1.36). Catalysed by phosphopantothenoylcysteine decarboxylase / phosphopantothenate---cysteine ligase: coaBC.
4. Pantetheine 4'-phosphate <=> Dephospho-CoA. ATP + Pantetheine 4'-phosphate <=> Diphosphate + Dephospho-CoA (R03035, EC 2.7.7.3). Catalysed by pantetheine-phosphate adenylyltransferase: coaD (NCTC12082_01777).
5. Dephospho-CoA <=> CoA. ATP + Dephospho-CoA <=> ADP + CoA (R00130, EC 2.7.1.24). Catalysed by dephospho-CoA kinase: coaE (NCTC12082_00516).

Biotin biosynthesis, pimeloyl-ACP/CoA => biotin (module M00123, complete in this genome):
1. Pimeloyl-[acyl-carrier protein] <=> 8-Amino-7-oxononanoate. Pimeloyl-[acyl-carrier protein] + L-Alanine <=> 8-Amino-7-oxononanoate + Acyl-carrier protein + CO2 (R10124, EC 2.3.1.47). Catalysed by 8-amino-7-oxononanoate synthase: bioF (NCTC12082_00521).
2. New starting compound: Pimeloyl-CoA <=> 8-Amino-7-oxononanoate. Pimeloyl-CoA + L-Alanine <=> 8-Amino-7-oxononanoate + CoA + CO2 (R03210, EC 2.3.1.47). Catalysed by 8-amino-7-oxononanoate synthase: bioF.
3. 8-Amino-7-oxononanoate <=> 7,8-Diaminononanoate. S-Adenosyl-L-methionine + 8-Amino-7-oxononanoate <=> S-Adenosyl-4-methylthio-2-oxobutanoate + 7,8-Diaminononanoate (R03231, EC 2.6.1.62). Catalysed by adenosylmethionine---8-amino-7-oxononanoate aminotransferase: bioA (NCTC12082_00519).
4. 7,8-Diaminononanoate <=> Dethiobiotin. ATP + 7,8-Diaminononanoate + CO2 <=> ADP + Orthophosphate + Dethiobiotin (R03182, EC 6.3.3.3). Catalysed by dethiobiotin synthetase: bioD (NCTC12082_00523).
5. Dethiobiotin <=> Biotin. Dethiobiotin + Sulfur donor + 2 S-Adenosyl-L-methionine + 2 e- + 2 H+ <=> Biotin + 2 L-Methionine + 2 5'-Deoxyadenosine (R01078, EC 2.8.1.6). Catalysed by biotin synthase: bioB (NCTC12082_00520).

UDP-ManNAc3NAcA biosynthesis, UDP-GlcNAc => UDP-ManNAc3NAcA (module M01035, complete in this genome):
1. UDP-N-acetyl-alpha-D-glucosamine <=> UDP-N-acetyl-2-amino-2-deoxy-D-glucuronate. UDP-N-acetyl-alpha-D-glucosamine + 2 NAD+ + H2O <=> UDP-N-acetyl-2-amino-2-deoxy-D-glucuronate + 2 NADH + 2 H+ (R00421, EC 1.1.1.136). Catalysed by UDP-N-acetyl-D-glucosamine dehydrogenase: tuaD (NCTC12082_00066).
2. UDP-N-acetyl-2-amino-2-deoxy-D-glucuronate <=> UDP-2-acetamido-2-deoxy-alpha-D-ribo-hex-3-uluronate. UDP-N-acetyl-2-amino-2-deoxy-D-glucuronate + NAD+ <=> UDP-2-acetamido-2-deoxy-alpha-D-ribo-hex-3-uluronate + NADH + H+ (R10140, EC 1.1.1.335). Catalysed by UDP-N-acetyl-2-amino-2-deoxyglucuronate dehydrogenase: gfo (NCTC12082_00067).
3. UDP-2-acetamido-2-deoxy-alpha-D-ribo-hex-3-uluronate <=> UDP-2-acetamido-3-amino-2,3-dideoxy-alpha-D-glucuronate. UDP-2-acetamido-2-deoxy-alpha-D-ribo-hex-3-uluronate + L-Glutamate <=> UDP-2-acetamido-3-amino-2,3-dideoxy-alpha-D-glucuronate + 2-Oxoglutarate (R10141, EC 2.6.1.98). Catalysed by UDP-2-acetamido-2-deoxy-ribo-hexuluronate aminotransferase: arnB (NCTC12082_00419).
4. UDP-2-acetamido-3-amino-2,3-dideoxy-alpha-D-glucuronate <=> UDP-2,3-diacetamido-2,3-dideoxy-alpha-D-glucuronate. Acetyl-CoA + UDP-2-acetamido-3-amino-2,3-dideoxy-alpha-D-glucuronate <=> CoA + UDP-2,3-diacetamido-2,3-dideoxy-alpha-D-glucuronate (R10100, EC 2.3.1.201). Catalysed by UDP-2-acetamido-3-amino-2,3-dideoxy-glucuronate N-acetyltransferase: lpxD_1 (NCTC12082_00068).
5. UDP-2,3-diacetamido-2,3-dideoxy-alpha-D-glucuronate <=> UDP-2,3-diacetamido-2,3-dideoxy-alpha-D-mannuronate (R09600, EC 5.1.3.23). Catalysed by UDP-GlcNAc3NAcA epimerase: wecB (NCTC12082_00069).

Adenine ribonucleotide biosynthesis, IMP => ADP,ATP (module M00049, complete in this genome):
1. IMP <=> N6-(1,2-Dicarboxyethyl)-AMP. GTP + IMP + L-Aspartate <=> GDP + Orthophosphate + N6-(1,2-Dicarboxyethyl)-AMP (R01135, EC 6.3.4.4). Catalysed by adenylosuccinate synthase: purA (NCTC12082_02668).
2. N6-(1,2-Dicarboxyethyl)-AMP <=> AMP. N6-(1,2-Dicarboxyethyl)-AMP <=> Fumarate + AMP (R01083, EC 4.3.2.2). Catalysed by adenylosuccinate lyase: purB (NCTC12082_00774).
3. AMP <=> ADP. ATP + AMP <=> 2 ADP (R00127, EC 2.7.4.3). Catalysed by adenylate kinase: adk (NCTC12082_00407).
4. ADP <=> ATP. ATP + NDP <=> ADP + Nucleoside triphosphate (R00331, EC 2.7.4.6). Catalysed by nucleoside-diphosphate kinase: ndk.

CMP-KDO biosynthesis, ribulose-5P => CMP-KDO (module M00063, complete in this genome):
1. D-Ribulose 5-phosphate <=> D-Arabinose 5-phosphate. D-Arabinose 5-phosphate <=> D-Ribulose 5-phosphate (R01530, EC 5.3.1.13). Catalysed by arabinose-5-phosphate isomerase: kdsD (NCTC12082_00120).
2. D-Arabinose 5-phosphate <=> 3-Deoxy-D-manno-octulosonate 8-phosphate. 3-Deoxy-D-manno-octulosonate 8-phosphate + Orthophosphate <=> Phosphoenolpyruvate + D-Arabinose 5-phosphate + H2O (R03254, EC 2.5.1.55). Catalysed by 2-dehydro-3-deoxyphosphooctonate aldolase (KDO 8-P synthase): kdsA (NCTC12082_00896).
3. 3-Deoxy-D-manno-octulosonate 8-phosphate <=> 3-Deoxy-D-manno-octulosonate. 3-Deoxy-D-manno-octulosonate 8-phosphate + H2O <=> 3-Deoxy-D-manno-octulosonate + Orthophosphate (R03350, EC 3.1.3.45). Catalysed by 3-deoxy-D-manno-octulosonate 8-phosphate phosphatase (KDO 8-P phosphatase): kdsC (NCTC12082_00119).
4. 3-Deoxy-D-manno-octulosonate <=> CMP-3-deoxy-D-manno-octulosonate. CTP + 3-Deoxy-D-manno-octulosonate <=> Diphosphate + CMP-3-deoxy-D-manno-octulosonate (R03351, EC 2.7.7.38). Catalysed by 3-deoxy-manno-octulosonate cytidylyltransferase (CMP-KDO synthetase): kdsB (NCTC12082_01125).

Histidine degradation, histidine => N-formiminoglutamate => glutamate (module M00045, complete in this genome):
1. L-Histidine <=> Urocanate. L-Histidine <=> Urocanate + Ammonia (R01168, EC 4.3.1.3). Catalysed by histidine ammonia-lyase: hutH (NCTC12082_00509).
2. Urocanate <=> 4-Imidazolone-5-propanoate. 4-Imidazolone-5-propanoate <=> Urocanate + H2O (R02914, EC 4.2.1.49). Catalysed by urocanate hydratase: hutU (NCTC12082_00508).
3. 4-Imidazolone-5-propanoate <=> N-Formimino-L-glutamate. 4-Imidazolone-5-propanoate + H2O <=> N-Formimino-L-glutamate (R02288, EC 3.5.2.7). Catalysed by imidazolonepropionase: hutI (NCTC12082_02891).
4. N-Formimino-L-glutamate <=> N-Formyl-L-glutamate. Reaction R02286. No gene is listed for this step.
5. N-Formyl-L-glutamate <=> L-Glutamate. Reaction R00525. No gene is listed for this step.
* Alternative to steps 4-5: N-Formimino-L-glutamate <=> L-Glutamate. N-Formimino-L-glutamate + H2O <=> L-Glutamate + Formamide (R02285, EC 3.5.3.8). Catalysed by formiminoglutamase: hutG (NCTC12082_02889).

Entner-Doudoroff pathway, glucose-6P => glyceraldehyde-3P + pyruvate (module M00008, complete in this genome):
1. beta-D-Glucose 6-phosphate <=> D-Glucono-1,5-lactone 6-phosphate. beta-D-Glucose 6-phosphate + NADP+ <=> D-Glucono-1,5-lactone 6-phosphate + NADPH + H+ (R02736, EC 1.1.1.363, 1.1.1.49). Catalysed by glucose-6-phosphate 1-dehydrogenase: zwf (NCTC12082_00094).
2. D-Glucono-1,5-lactone 6-phosphate <=> 6-Phospho-D-gluconate. D-Glucono-1,5-lactone 6-phosphate + H2O <=> 6-Phospho-D-gluconate (R02035, EC 3.1.1.31). Catalysed by 6-phosphogluconolactonase: pgl (NCTC12082_00095).
3. 6-Phospho-D-gluconate <=> 2-Dehydro-3-deoxy-6-phospho-D-gluconate. 6-Phospho-D-gluconate <=> 2-Dehydro-3-deoxy-6-phospho-D-gluconate + H2O (R02036, EC 4.2.1.12). Catalysed by phosphogluconate dehydratase: ilvD (NCTC12082_00096).
4. 2-Dehydro-3-deoxy-6-phospho-D-gluconate <=> D-Glyceraldehyde 3-phosphate + Pyruvate (R05605, EC 4.1.2.14). Catalysed by 2-dehydro-3-deoxyphosphogluconate aldolase / (4S)-4-hydroxy-2-oxoglutarate aldolase: eda_1 (NCTC12082_00098), eda_2 (NCTC12082_00935).

Glycine cleavage system (module M00621, complete in this genome):
1. Glycine + Lipoylprotein <=> [Protein]-S8-aminomethyldihydrolipoyllysine + CO2 (R03425, EC 1.4.4.2). Catalysed by glycine cleavage system P protein (glycine dehydrogenase) subunit 1: gcsA (NCTC12082_02165); glycine cleavage system P protein (glycine dehydrogenase) subunit 2: gcsB (NCTC12082_02163).
2. [Protein]-S8-aminomethyldihydrolipoyllysine + Tetrahydrofolate <=> Dihydrolipoylprotein + 5,10-Methylenetetrahydrofolate + Ammonia (R04125, EC 2.1.2.10). Catalysed by glycine cleavage system T protein (aminomethyltransferase): gcvT (NCTC12082_02167).
3. Dihydrolipoylprotein <=> Lipoylprotein. Dihydrolipoylprotein + NAD+ <=> Lipoylprotein + NADH + H+ (R03815, EC 1.8.1.4). Catalysed by dihydrolipoyl dehydrogenase: lpdA.
4. From the substrate of step 2: Glycine + Tetrahydrofolate <=> Ammonia + 5,10-Methylenetetrahydrofolate. Glycine + Tetrahydrofolate + NAD+ <=> 5,10-Methylenetetrahydrofolate + Ammonia + CO2 + NADH + H+ (R01221, EC 1.4.1.27). Catalysed by glycine cleavage system P protein (glycine dehydrogenase) subunit 1: gcsA; glycine cleavage system P protein (glycine dehydrogenase) subunit 2: gcsB; dihydrolipoyl dehydrogenase: lpdA; glycine cleavage system T protein (aminomethyltransferase): gcvT; glycine cleavage system H protein: gcvH (NCTC12082_02166).

Fatty acid biosynthesis, initiation (module M00082, complete in this genome):
1. Acetyl-CoA <=> Malonyl-CoA. ATP + Acetyl-CoA + HCO3- <=> ADP + Orthophosphate + Malonyl-CoA (R00742, EC 6.4.1.2). Catalysed by acetyl-CoA carboxylase, biotin carboxylase subunit: accC_2 (NCTC12082_02644); acetyl-CoA carboxylase carboxyl transferase subunit alpha: accA (NCTC12082_00785); acetyl-CoA carboxylase carboxyl transferase subunit beta: accD (NCTC12082_00578); acetyl-CoA carboxylase biotin carboxyl carrier protein: accB (NCTC12082_02645).
2. Malonyl-CoA <=> Malonyl-[acyl-carrier protein]. Malonyl-CoA + Acyl-carrier protein <=> CoA + Malonyl-[acyl-carrier protein] (R01626, EC 2.3.1.39). Catalysed by [acyl-carrier-protein] S-malonyltransferase: fabD (NCTC12082_00472).
3. From the substrate of step 1: Acetyl-CoA <=> Acetyl-[acyl-carrier protein]. Reaction R01624. No gene is listed for this step.
4. Acetyl-[acyl-carrier protein] + Malonyl-[acyl-carrier protein] <=> Acetoacetyl-[acp]. Reaction R04355 (fabFn, fabB_1, fabB_2, fabF), as in step 1 of module M00083.
* Alternative to steps 3-4: Acetyl-CoA + Malonyl-[acyl-carrier protein] <=> Acetoacetyl-[acp]. Acetyl-CoA + Malonyl-[acyl-carrier protein] <=> Acetoacetyl-[acp] + CoA + CO2 (R10707, EC 2.3.1.180). Catalysed by 3-oxoacyl-[acyl-carrier-protein] synthase III: fabH_1 (NCTC12082_00471), NCTC12082_01938, fabH_2 (NCTC12082_01939), fabH_3 (NCTC12082_02997).
